Galactose metabolism in an organism or community that the file does not name
Subsystem of FNEB6-bin-2 (celawson87/reverseEcology), a genome-scale metabolic model of an organism or community that the file does not name. It holds 9 reactions and 6 genes.
The model file names no subsystems; reactions are grouped by the subsystem or pathway that their identifiers have in BiGG, VMH, KEGG or MetaCyc, so a group may be only a fragment of its pathway.

- ATP + D-Tagatose 6-phosphate ⇌ ADP + H+ + D-Tagatose 1,6-biphosphate in the cytosol. ATP:D-tagatose-6-phosphate 1-phosphotransferase (EC 2.7.1.11, 2.7.1.144, 2.7.1.56), encoded by FNEB6-bin-2_CDS_3100 or FNEB6-bin-2_CDS_3551.
- UDP-glucose ⇌ UDP-galactose in the cytosol. UDPglucose 4-epimerase (EC 5.1.3.2), encoded by FNEB6-bin-2_CDS_3550.
- UTP + D-Galactose 1-phosphate ⇌ PPi + UDP-galactose in the cytosol. UTP alpha D galactose 1 phosphate uridylyltransferase (EC 2.7.7.10), encoded by FNEB6-bin-2_CDS_3549.
- H2O + Stachyose → Galactose + Melitose in the cytosol. a-galactosidase (stachyose) (EC 3.2.1.22), encoded by FNEB6-bin-2_CDS_3547.
- H2O + Melibiose ⇌ D-Glucose + Galactose in the cytosol. melibiose_galactohydrolase (EC 3.2.1.22), encoded by FNEB6-bin-2_CDS_3547.
- ATP + Galactose ⇌ ADP + H+ + D-Galactose 1-phosphate in the cytosol. ATP:D-galactose 1-phosphotransferase (EC 2.7.1.6), encoded by FNEB6-bin-2_CDS_3551.
- H2O + Melitose → Sucrose + Galactose in the cytosol. Raffinose galactohydrolase (EC 3.2.1.22), encoded by FNEB6-bin-2_CDS_3547.
- 2-Dehydro-3-deoxy-D-galactonate 6-phosphate ⇌ Pyruvate + Glyceraldehyde3-phosphate in the cytosol. 2 dehydro 3 deoxy D galactonate 6 phosphate D glyceraldehyde 3 phosphate lyase pyruvate forming (EC 4.1.2.21, 4.1.2.55), encoded by FNEB6-bin-2_CDS_2094.
- H2O + Manninotriose → Galactose + Melibiose in the cytosol. rxn03838 (EC 3.2.1.22), encoded by FNEB6-bin-2_CDS_3547.

Genes: FNEB6-bin-2_CDS_3100, FNEB6-bin-2_CDS_3551, FNEB6-bin-2_CDS_3550, FNEB6-bin-2_CDS_3547, FNEB6-bin-2_CDS_3549, FNEB6-bin-2_CDS_2094